SRR9219868.asm1 (Gibbons-Lab/2021_microbiome_course_data): Glutathione metabolism
Organism: an organism or community that the file does not name
3 reactions and 4 genes.
The model file names no subsystems; reactions are grouped by the subsystem or pathway that their identifiers have in BiGG, VMH, KEGG or MetaCyc, so a group may be only a fragment of its pathway.

1. Glutathione peroxidase, EC 1.11.1.9
   2 Reduced glutathione + Hydrogen peroxide => Oxidized glutathione + 2 H2O  (extracellular space)
   Genes: k141_86_19

2. Glutathione peridoxase, EC 1.11.1.9
   2 Reduced glutathione + Hydrogen peroxide => Oxidized glutathione + 2 H2O  (cytosol)
   Genes: k141_171_22 or k141_227_41 or k141_86_19

3. Glutathione hydralase (periplasmic), EC 3.4.19.13
   Reduced glutathione + H2O => Cys Gly + L-Glutamate  (cytosol)
   Genes: k141_195_105

Genes: k141_86_19, k141_171_22, k141_227_41, k141_195_105